A KEGG organism pathway
Organism: Wolbachia endosymbiont of Onchocerca ochengi (Prokaryotes > Bacteria > Alphaproteobacteria > Wolbachia)
Genes are placed on KEGG's reference pathway by orthology. The organism may not use every step.

Reaction sequence 1:
Step 1: Pyruvate + Thiamin diphosphate => 2-(alpha-Hydroxyethyl)thiamine diphosphate. Pyruvate + Thiamin diphosphate <=> 2-(alpha-Hydroxyethyl)thiamine diphosphate + CO2 (R00014, EC 1.2.4.1). Catalysed by pyruvate dehydrogenase E1 component subunit alpha: wOo_08670; pyruvate dehydrogenase E1 component subunit beta: wOo_05880.
Step 2: 2-(alpha-Hydroxyethyl)thiamine diphosphate + Enzyme N6-(lipoyl)lysine <=> [Dihydrolipoyllysine-residue acetyltransferase] S-acetyldihydrolipoyllysine + Thiamin diphosphate (R03270, EC 1.2.4.1). Catalysed by pyruvate dehydrogenase E1 component subunit alpha: wOo_08670; pyruvate dehydrogenase E1 component subunit beta: wOo_05880.
Step 3: [Dihydrolipoyllysine-residue acetyltransferase] S-acetyldihydrolipoyllysine <=> Acetyl-CoA + Enzyme N6-(dihydrolipoyl)lysine. Acetyl-CoA + Enzyme N6-(dihydrolipoyl)lysine <=> CoA + [Dihydrolipoyllysine-residue acetyltransferase] S-acetyldihydrolipoyllysine (R02569, EC 2.3.1.12). Catalysed by pyruvate dehydrogenase E2 component (dihydrolipoyllysine-residue acetyltransferase): wOo_02910.
Alternative to steps 1-3: Pyruvate => Acetyl-CoA. Pyruvate + CoA + NAD+ <=> Acetyl-CoA + CO2 + NADH + H+ (R00209, EC 1.2.1.104). Catalysed by pyruvate dehydrogenase E1 component subunit alpha: wOo_08670; pyruvate dehydrogenase E1 component subunit beta: wOo_05880; dihydrolipoyl dehydrogenase: wOo_00040, wOo_09510; pyruvate dehydrogenase E2 component (dihydrolipoyllysine-residue acetyltransferase): wOo_02910.
Step 4: Enzyme N6-(dihydrolipoyl)lysine <=> Enzyme N6-(lipoyl)lysine. Enzyme N6-(dihydrolipoyl)lysine + NAD+ <=> Enzyme N6-(lipoyl)lysine + NADH + H+ (R07618, EC 1.8.1.4). Catalysed by dihydrolipoyl dehydrogenase: wOo_00040, wOo_09510.

Reaction sequence 2 (genes listed for only part of it):
Step 1: Oxaloacetate => Phosphoenolpyruvate. Reaction R00431 or R00726 or R00341. No gene is listed for this step.
Step 2: Phosphoenolpyruvate <=> 2-Phospho-D-glycerate. 2-Phospho-D-glycerate <=> Phosphoenolpyruvate + H2O (R00658, EC 4.2.1.11). Catalysed by enolase 1/2/3: wOo_04230.
Step 3: 2-Phospho-D-glycerate <=> 3-Phospho-D-glycerate (R01518, EC 5.4.2.12). Catalysed by 2,3-bisphosphoglycerate-independent phosphoglycerate mutase: wOo_04120.
Step 4: 3-Phospho-D-glycerate <=> 3-Phospho-D-glyceroyl phosphate. ATP + 3-Phospho-D-glycerate <=> ADP + 3-Phospho-D-glyceroyl phosphate (R01512, EC 2.7.2.3). Catalysed by phosphoglycerate kinase: wOo_00790.
Step 5: 3-Phospho-D-glyceroyl phosphate <=> D-Glyceraldehyde 3-phosphate. D-Glyceraldehyde 3-phosphate + Orthophosphate + NAD+ <=> 3-Phospho-D-glyceroyl phosphate + NADH + H+ (R01061, EC 1.2.1.12). Catalysed by glyceraldehyde 3-phosphate dehydrogenase (phosphorylating): wOo_05840.
Step 6: D-Glyceraldehyde 3-phosphate <=> Glycerone phosphate (R01015, EC 5.3.1.1). Catalysed by triosephosphate isomerase (TIM): wOo_04840.
Step 7: Glycerone phosphate + D-Glyceraldehyde 3-phosphate <=> D-Fructose 1,6-bisphosphate. D-Fructose 1,6-bisphosphate <=> Glycerone phosphate + D-Glyceraldehyde 3-phosphate (R01068, EC 4.1.2.13). Catalysed by fructose-bisphosphate aldolase, class I: wOo_05050.
Step 8: D-Fructose 1,6-bisphosphate => D-Fructose 6-phosphate. D-Fructose 1,6-bisphosphate + H2O <=> D-Fructose 6-phosphate + Orthophosphate (R00762, EC 3.1.3.11). Catalysed by fructose-1,6-bisphosphatase II: wOo_09770.

Further reactions:
Pyruvate <=> Phosphoenolpyruvate. ATP + Pyruvate + Orthophosphate <=> AMP + Phosphoenolpyruvate + Diphosphate (R00206, EC 2.7.9.1). Catalysed by pyruvate, orthophosphate dikinase: wOo_09800.

Name of this pathway: Glycolysis / Gluconeogenesis - Wolbachia endosymbiont of Onchocerca ochengi
KEGG pathway woo00010
Class: Metabolism > Carbohydrate metabolism

Glycolysis is the process of converting glucose into pyruvate and generating small amounts of ATP (energy) and NADH (reducing power). It is a central pathway that produces important precursor metabolites: six-carbon compounds of glucose-6P and fructose-6P and three-carbon compounds of glycerone-P, glyceraldehyde-3P, glycerate-3P, phosphoenolpyruvate, and pyruvate. Acetyl-CoA, another important precursor metabolite, is produced by oxidative decarboxylation of pyruvate. When the enzyme genes of this pathway are examined in completely sequenced genomes, the reaction steps of three-carbon compounds from glycerone-P to pyruvate form a conserved core module, which is found in almost all organisms and which sometimes contains operon structures in bacterial genomes. Gluconeogenesis is a synthesis pathway of glucose from noncarbohydrate precursors. It is essentially a reversal of glycolysis with minor variations of alternative paths.

Modules complete in this genome:
Pyruvate oxidation, pyruvate => acetyl-CoA (M00307)
